One subsystem of Mycobacterium tuberculosis H37Rv.seed (wupeng1998/PEAR), a genome-scale metabolic model of Mycobacterium tuberculosis: 16 reactions and 14 genes.
The model file names no subsystems; reactions are grouped by the subsystem or pathway that their identifiers have in BiGG, VMH, KEGG or MetaCyc, so a group may be only a fragment of its pathway.

reaction | equation | compartment | EC | gene rule | PMID
1-Deoxy-D-xylulose-5-phosphate isomeroreductase | NADP + 2-C-methyl-D-erythritol4-phosphate <-> NADPH + H+ + 1-deoxy-D-xylulose5-phosphate | cytosol | 1.1.1.267 | NP_217386.2 | -
CTP: 2-C-Methyl-D-erythritol 4-phosphate cytidylyltransferase | CTP + 2-C-methyl-D-erythritol4-phosphate -> PPi + 4--cytidine5-diphospho-2-C-methyl-D-erythritol | cytosol | 2.7.7.60 | NP_218099.1 | -
ATP:4-(Cytidine 5'-diphospho)-2-C-methyl-D-erythritol 2-phosphotransferase | ATP + 4--cytidine5-diphospho-2-C-methyl-D-erythritol -> ADP + H+ + 2-phospho-4--cytidine5-diphospho-2-C-methyl-D-erythritol | cytosol | 2.7.1.148 | NP_215527.1 | -
2-Phospho-4-(cytidine 5'-diphospho)-2-C-methyl-D-erythritol CMP-lyase (cyclizing) | 2-phospho-4--cytidine5-diphospho-2-C-methyl-D-erythritol <-> CMP + 2-C-methyl-D-erythritol2-4-cyclodiphosphate | cytosol | 4.6.1.12 | NP_218098.1 | -
(E)-4-hydroxy-3-methylbut-2-en-1-yl-diphosphate:oxidized ferredoxinoxidoreductase (hydrating) | 2 H+ + 2-C-methyl-D-erythritol2-4-cyclodiphosphate + 2 Reducedferredoxin -> H2O + 1-Hydroxy-2-methyl-2-butenyl 4-diphosphate + 2 Oxidizedferredoxin | cytosol | 1.17.7.1 | - | -
1-hydroxy-2-methyl-2-(E)-butenyl 4-diphosphate reductase (dmpp) | NADH + H+ + 1-Hydroxy-2-methyl-2-butenyl 4-diphosphate -> H2O + NAD + DMAPP | cytosol | 1.17.1.2 | YP_177967.1 or YP_177788.1 | -
Isopentenyl-diphosphate delta3-delta2-isomerase | Isopentenyldiphosphate <-> DMAPP | cytosol | 5.3.3.2 | NP_216261.1 | -
Dimethylallyl-diphosphate:isopentenyl-diphosphate | Isopentenyldiphosphate + DMAPP -> PPi + H+ + Geranyldiphosphate | cytosol | 2.5.1.1 | - | -
Geranyl-diphosphate:isopentenyl-diphosphate geranyltrans-transferase | Isopentenyldiphosphate + Geranyldiphosphate -> PPi + H+ + Farnesyldiphosphate | cytosol | 2.5.1.10 | YP_177970.1 or NP_217900.1 | -
trans,trans-Farnesyl-diphosphate:isopentenyl-diphosphate farnesyltranstransferase | Isopentenyldiphosphate + Farnesyldiphosphate -> PPi + H+ + Geranylgeranyl diphosphate | cytosol | 2.5.1.29 | NP_216689.1 or NP_215076.1 | -
(2E,6E)-farnesyl-diphosphate:isopentenyl-diphosphate farnesyltranstransferase (adding 5 isopentenyl units) | 5 Isopentenyldiphosphate + Farnesyldiphosphate -> 5 PPi + 5 H+ + Farnesylfarnesylgeraniol | cytosol | 2.5.1.90 | - | -
geranyl-diphosphate:isopentenyl-diphosphate transtransferase (adding 7 isopentenyl units) | 7 Isopentenyldiphosphate + Geranyldiphosphate -> 7 PPi + 7 H+ + Solanesyl diphosphate | cytosol | 2.5.1.84 | NP_215504.1 | -
Z-farnesyl diphosphate synthase | Isopentenyldiphosphate + Geranyldiphosphate -> PPi + H+ + (2Z,6E)-Farnesyl diphosphate | cytosol | 2.5.1.68 | NP_215602.1 | -
(2Z,6E)-farnesyl-diphosphate:isopentenyl-diphosphate farnesylcistransferase (adding 7 isopentenyl units) | 7 Isopentenyldiphosphate + (2Z,6E)-Farnesyl diphosphate -> 7 PPi + 7 H+ + (2Z,6Z,10Z,14Z,18Z,22Z,26Z,30Z,34E)-Decaprenyl diphosphate | cytosol | 2.5.1.86 | NP_216877.1 | -
isopentenyl-diphosphate:NAD(P)+ oxidoreductase | NADPH + H+ + 1-Hydroxy-2-methyl-2-butenyl 4-diphosphate -> H2O + NADP + Isopentenyldiphosphate | cytosol | 1.17.1.2 | YP_177967.1 or YP_177788.1 | -
(2E,6E)-farnesyl-diphosphate:isopentenyl-diphosphate cistransferase (adding 8 isopentenyl units) | 7 Isopentenyldiphosphate + trans,trans,cis-Geranylgeranyl diphosphate -> 7 PPi + 7 H+ + Bactoprenyl diphosphate | cytosol | 2.5.1.31 | - | -

Subsystem: Terpenoid backbone biosynthesis